Model Exported from COBRA Toolbox (emilpaulitz/PCM): IMP synthesis
Organism: an organism or community that the file does not name
7 reactions and 6 genes.

1. AICAR transformylase, EC 2.1.2.3
   10-Formyltetrahydrofolate + 5-amino-1-(5-phospho-D-ribosyl)imidazole-4-carboxamide + 11.5596 prot_G00536 => 5,6,7,8-Tetrahydrofolate + 5-Formamidoimidazole-4-carboxamide ribotide  (chloroplast)
   Genes: ATAre_6_2G33760

2. PRAM_GAR lygase, EC 6.3.4.13
   Adenosine 5-triphosphate + Glycine + 5-phospho-beta-D-ribosylaminium + 1.86004 prot_G00173 => Adenosine 5-diphosphate + Orthophosphate + H+, proton + 5-phosphoribosylglycineamide  (chloroplast)
   Genes: ATAre_6_1G18620

3. MTHF_nfgar formyltransferase, EC 2.1.2.2
   10-Formyltetrahydrofolate + 5-phosphoribosylglycineamide + 0.186917 prot_G00104 => H+, proton + 5,6,7,8-Tetrahydrofolate + 5-phosphoribosyl-formylglycinamide  (chloroplast)
   Genes: ATAre_6_1G37740

4. FGAM_L-glutamate amido-ligase, EC 6.3.5.3
   H2O, water + Adenosine 5-triphosphate + Glutamine + 5-phosphoribosyl-formylglycinamide + 0.44804 prot_standard => Adenosine 5-diphosphate + Orthophosphate + Glutamate + H+, proton + 5-phosphoribosyl-N-formyl glycineamidine  (chloroplast)

5. 2-Formamido-5-phospo-ribosyl acetamide cyclo-ligase, EC 6.3.3.1
   Adenosine 5-triphosphate + 5-phosphoribosyl-N-formyl glycineamidine + 2.39708 prot_G00704 => Adenosine 5-diphosphate + Orthophosphate + H+, proton + 5-Aminoimidazole ribonucleotide  (chloroplast)
   Genes: ATAre_6_3G50160

6. PIMCAR carboxy-lyase, EC 4.1.1.21
   5-Aminoimidazole ribonucleotide + CO2, carbon dioxide + 0.209798 prot_G00554 => H+, proton + 5-amino-1-(5-phosphonato-D-ribosyl)imidazolium-4-carboxylate  (chloroplast)
   Genes: ATAre_6_2G36340

7. SAICAR synthetase, EC 6.3.2.6
   Adenosine 5-triphosphate + Aspartate + 5-amino-1-(5-phosphonato-D-ribosyl)imidazolium-4-carboxylate + 0.138688 prot_G00830 => Adenosine 5-diphosphate + Orthophosphate + 2 H+, proton + (2S)-2-[5-amino-1-(5-O-phosphonato-beta-D-ribosyl)imidazole-4-carboxamido]succinate  (chloroplast)
   Genes: ATAre_6_3G30220

Genes: ATAre_6_2G33760, ATAre_6_3G50160, ATAre_6_1G37740, ATAre_6_2G36340, ATAre_6_1G18620, ATAre_6_3G30220